Unassigned in Staphylococcus aureus M0978
Subsystem of AGORA2 Staphylococcus aureus M0978, a genome-scale metabolic model of Staphylococcus aureus M0978, version 2.01. It holds 5 reactions and 4 genes.

1. Propanoate:CoA ligase (AMP-forming) irreversible
   ATP + proton + Propionate → Propinol adenylate + Diphosphate  (cytosol)
   Genes: WUO_RS10780

2. Propinol Adenylate:Coa Ligase (AMP-Forming) Ec:6.2.1.17 Ec:6.2.1.1
   Propinol adenylate + Coenzyme A ⇌ AMP + proton + Propanoyl-CoA  (cytosol)
   Genes: WUO_RS10780
   MetaNetX MNXR5630

3. ATP:(R)-Glycerate 3-Phosphotransferase Ec:2.7.1.31
   ATP + D-glycerate → 3-Phospho-D-glycerate + ADP + proton  (cytosol)
   Genes: WUO_RS05430 or WUO_RS14290
   MetaNetX MNXR2756

4. Isocitrate:NADP+ Oxidoreductase (Decarboxylating) Ec:1.1.1.42
   Isocitrate + Nicotinamide adenine dinucleotide phosphate ⇌ oxalatosuccinate(3-) + proton + Nicotinamide adenine dinucleotide phosphate - reduced  (cytosol)
   Genes: WUO_RS10590
   KEGG R01899; MetaNetX MNXR105340

5. Oxalosuccinate:NADP+ Oxidoreductase (Decarboxylating) Ec:1.1.1.42
   oxalatosuccinate(3-) + proton → 2-Oxoglutarate + Carbon dioxide  (cytosol)
   Genes: WUO_RS10590
   KEGG R00268; MetaNetX MNXR105305

Genes: WUO_RS10590, WUO_RS10780, WUO_RS05430, WUO_RS14290